A KEGG organism pathway
Organism: Methanobacterium sp. MZ-A1 (Prokaryotes > Archaea > Methanobacteriota > Methanobacterium)
Genes are placed on KEGG's reference pathway by orthology. The organism may not use every step.

Reactions
* Biotin => Biotinyl-5'-AMP. ATP + Biotin <=> Diphosphate + Biotinyl-5'-AMP (R01074, EC 6.3.4.15). Catalysed by BirA family transcriptional regulator, biotin operon repressor / biotin---[acetyl-CoA-carboxylase] ligase: BK008_00385.
* Biotinyl-5'-AMP => Holo-[carboxylase]. Biotinyl-5'-AMP + Apo-[carboxylase] <=> AMP + Holo-[carboxylase] (R05145, EC 6.3.4.15). Catalysed by BirA family transcriptional regulator, biotin operon repressor / biotin---[acetyl-CoA-carboxylase] ligase: BK008_00385.

This pathway is Biotin metabolism - Methanobacterium sp. MZ-A1.
KEGG pathway metn00780
Class: Metabolism > Metabolism of cofactors and vitamins
